One subsystem of filtered-Reactions.tbl (DriesClose/Validation-PaRMMoSaHN), a genome-scale metabolic model of an organism or community that the file does not name: 5 reactions and 1 gene.

reaction | equation | compartment | EC | gene rule | PMID
acyl-CoA oxidase (octadecanoyl-CoA), peroxisomal | H+ + O2 + strcoa -> H2O2 + (2E)-Octadecenoyl-CoA | cytosol | 1.3.3.6 | KMAKEL_15255 | -
acyl-CoA oxidase (hexadecanoyl-CoA), peroxisomal | O2 + Palmitoyl-CoA -> H2O2 + (2E)-Hexadecenoyl-CoA | cytosol | 1.3.3.6 | KMAKEL_15255 | -
acyl-CoA oxidase | O2 + Myristoyl-CoA -> H2O2 + (2E)-Tetradecenoyl-CoA | cytosol | 1.3.3.6 | KMAKEL_15255 | -
acyl-CoA oxidase (dodecanoyl-CoA), peroxisomal | O2 + Lauroyl-CoA -> H2O2 + (2E)-Dodecenoyl-CoA | cytosol | 1.3.3.6 | KMAKEL_15255 | -
acyl-CoA oxidase (decanoyl-CoA), peroxisomal | O2 + Decanoyl-CoA -> H2O2 + (2E)-Decenoyl-CoA | cytosol | 1.3.3.6 | KMAKEL_15255 | -

Subsystem: fatty acid beta-oxidation (peroxisome, yeast)